Model Exported from COBRA Toolbox (hongzhonglu/yeast_GEM_multi_omics_analysis): Pyruvate metabolism
Organism: Saccharomyces cerevisiae S288C
11 reactions and 15 genes.

1. acetyl-CoA synthetase (r_0112)
   acetate + ATP + CoA -> acetyl-CoA + AMP + diphosphate  (cytoplasm)
   Genes: ACS1 [YAL054C] or ACS2 [YLR153C]

2. acetyl-CoA synthetase nuclear (r_0114)
   acetate + ATP + CoA -> acetyl-CoA + AMP + diphosphate  (cytoplasm)
   Genes: ACS2 [YLR153C]

3. homocitrate synthase (r_0543)
   2-oxoglutarate + acetyl-CoA + H2O -> CoA + H+ + homocitrate  (cytoplasm)
   Genes: LYS21 [YDL131W] or LYS20 [YDL182W]
   Note: MetaNetX ID curated (PR #220)

4. aldehyde dehydrogenase (acetylaldehyde, NADP) (r_0175)
   acetaldehyde + H2O + NADP(+) -> acetate + 2 H+ + NADPH  (cytoplasm)
   Genes: ALD5 [YER073W] or ALD4 [YOR374W]

5. L-lactaldehyde:NADP+ 1-oxidoreductase (r_0688)
   H+ + methylglyoxal + NADPH -> (S)-lactaldehyde + NADP(+)  (cytoplasm)
   Genes: GRE3 [YHR104W] or GRE2 [YOL151W]

6. malic enzyme (NADP) (r_0719)
   (S)-malate + NADP(+) -> CO2 + NADPH + pyruvate  (cytoplasm)
   Genes: MAE1 [YKL029C]

7. (R)-2-hydroxyglutarate:pyruvate oxidoreductase (r_4755)
   pyruvate + 2-hydroxyglutarate -> (R)-lactate + 2-oxoglutarate  (cytoplasm)
   Genes: DLD2 [YDL178W] or DLD3 [YEL071W]

8. homocitrate synthase (r_1838)
   2-oxoglutarate + acetyl-CoA + H2O -> CoA + H+ + homocitrate  (cytoplasm)
   Genes: LYS21 [YDL131W] or LYS20 [YDL182W]
   Note: MetaNetX ID curated (PR #220)

9. pyruvate carboxylase (r_0958)
   ATP + bicarbonate + pyruvate -> ADP + H+ + oxaloacetate + phosphate  (cytoplasm)
   Genes: PYC2 [YBR218C] or PYC1 [YGL062W]

10. hydroxyacylglutathione hydrolase (r_0553)
   (R)-S-lactoylglutathione + H2O -> (R)-lactate + glutathione + H+  (cytoplasm)
   Genes: GLO2 [YDR272W]

11. lactoylglutathione lyase (r_0697)
   glutathione + methylglyoxal -> (R)-S-lactoylglutathione  (cytoplasm)
   Genes: GLO1 [YML004C]

Genes: ACS1, ACS2, ALD5, ALD4, LYS21, LYS20, GLO2, GRE3, GRE2, GLO1, MAE1, PYC2, PYC1, DLD2, DLD3